A KEGG organism pathway
Organism: Chlamydia trachomatis L2b/Ams1 (Prokaryotes > Bacteria > Chlamydiota > Chlamydia)
Projected from a reference pathway through KEGG orthologs, so not all of it need apply to this organism.

[Reactions]
- 3-Methyl-2-oxobutanoic acid => L-Valine. L-Valine + H2O + NAD+ <=> 3-Methyl-2-oxobutanoic acid + Ammonia + NADH + H+ (R01434, EC 1.4.1.9). Catalysed by leucine dehydrogenase: L2BAMS1_00821.
- (S)-3-Methyl-2-oxopentanoic acid => L-Isoleucine. L-Isoleucine + NAD+ + H2O <=> (S)-3-Methyl-2-oxopentanoic acid + Ammonia + NADH + H+ (R02196, EC 1.4.1.9). Catalysed by leucine dehydrogenase: L2BAMS1_00821.
- L-Leucine <=> 4-Methyl-2-oxopentanoate. L-Leucine + H2O + NAD+ <=> 4-Methyl-2-oxopentanoate + Ammonia + NADH + H+ (R01088, EC 1.4.1.9). Catalysed by leucine dehydrogenase: L2BAMS1_00821.

Name of this pathway: Valine, leucine and isoleucine biosynthesis - Chlamydia trachomatis L2b/Ams1
KEGG pathway ctrm00290
Class: Metabolism > Amino acid metabolism
